Carbon fixation in photosynthetic organisms - Cardinium endosymbiont of Oedothorax gibbosus
KEGG pathway ceng00710
Organism: Cardinium endosymbiont of Oedothorax gibbosus (Prokaryotes > Bacteria > Bacteroidota > Cardinium)
Derived from the reference map by orthology, which does not show that the pathway is active here.
Only part of this genome's gene assignments is listed here.
Class: Metabolism > Energy metabolism

[Reactions]
  3-Phospho-D-glycerate => 3-Phospho-D-glyceroyl phosphate. ATP + 3-Phospho-D-glycerate <=> ADP + 3-Phospho-D-glyceroyl phosphate (R01512, EC 2.7.2.3). Catalysed by phosphoglycerate kinase: pgk (CAOE_0878).
  3-Phospho-D-glyceroyl phosphate => D-Glyceraldehyde 3-phosphate. D-Glyceraldehyde 3-phosphate + Orthophosphate + NAD+ <=> 3-Phospho-D-glyceroyl phosphate + NADH + H+ (R01061, EC 1.2.1.12). Catalysed by glyceraldehyde 3-phosphate dehydrogenase (phosphorylating): gapA (CAOE_0064).
  D-Glyceraldehyde 3-phosphate <=> Glycerone phosphate (R01015, EC 5.3.1.1). Catalysed by triosephosphate isomerase (TIM): tpiA (CAOE_0898).
  (S)-Malate <=> Pyruvate + CO2. (S)-Malate + NADP+ <=> Pyruvate + CO2 + NADPH + H+ (R00216, EC 1.1.1.40). Catalysed by malate dehydrogenase (oxaloacetate-decarboxylating)(NADP+): CAOE_0046.
